One subsystem of Diaphorobacter-nitroreducens (paromita98/RECONSTRUCTION-OF-GENOME-SCALE-METABOLIC-MODEL), a genome-scale metabolic model of Diaphorobacter nitroreducens: 5 reactions and 3 genes.

- 6-Phospho-D-gluconate => H2O + 2-Keto-3-deoxy-6-phosphogluconate in the cytosol. 6-Phospho-D-gluconate hydro-lyase(2-dehydro-3-deoxy-6-phospho-D-gluconate-forming) (EC 4.2.1.12), encoded by NZ_CP016278_1_2152162_2150309 or NZ_CP016278_1_922517_924292. KEGG R02036; MetaNetX MNXR97898.
- 2-Keto-3-deoxy-6-phosphogluconate <=> Pyruvate + Glyceraldehyde3-phosphate in the cytosol. 2-dehydro-3-deoxy-D-gluconate-6-phosphate D-glyceraldehyde-3-phosphate-lyase (EC 4.1.2.55, 4.1.2.14), encoded by NZ_CP016278_1_924319_924930. KEGG R05605; MetaNetX MNXR97897.
- 2-Dehydro-3-deoxy-D-galactonate 6-phosphate <=> Pyruvate + Glyceraldehyde3-phosphate in the cytosol. 2-dehydro-3-deoxy-D-galactonate-6-phosphate D-glyceraldehyde-3-phosphate-lyase (pyruvate-forming) (EC 4.1.2.55, 4.1.2.14), encoded by NZ_CP016278_1_924319_924930. KEGG R01064; MetaNetX MNXR97220.
- (2R)-2-hydroxy-4-oxopentanedioate <=> Pyruvate + Glyoxalate in the cytosol. D-4-Hydroxy-2-oxoglutarate glyoxylate-lyase (EC 4.1.2.55, 4.1.2.14), encoded by NZ_CP016278_1_924319_924930.
- 6-Phospho-D-gluconate => H2O + 2-Dehydro-3-deoxy-D-galactonate 6-phosphate in the cytosol. 6-Phospho-D-gluconate hydro-lyase(2-dehydro-3-deoxy-6-phospho-D-gluconate-forming) (EC 4.2.1.12), encoded by NZ_CP016278_1_2152162_2150309 or NZ_CP016278_1_922517_924292.

Genes: NZ_CP016278_1_924319_924930, NZ_CP016278_1_2152162_2150309, NZ_CP016278_1_922517_924292

Subsystem: Entner-Doudoroff shunt